Lactobacillus johnsonii strain 117a (Tjmoutinho/Lactobacillus): Terpenoid backbone biosynthesis
Organism: Lactobacillus johnsonii
9 reactions and 9 genes.
The model file names no subsystems; reactions are grouped by the subsystem or pathway that their identifiers have in BiGG, VMH, KEGG or MetaCyc, so a group may be only a fragment of its pathway.

1. ATP:(R)-mevalonate 5-phosphotransferase (rxn01607_c), EC 2.7.1.36
   ATP + Mevalonic acid ⇌ ADP + H+ + 5-phosphomevalonate  (cytosol)
   Genes: 33959_._336_._peg_._1356 or 33959_._336_._peg_._1548

2. ATP:(R)-5-phosphomevalonate phosphotransferase (rxn02322_c), EC 2.7.4.2
   ATP + H+ + 5-phosphomevalonate ⇌ ADP + 5-diphosphomevalonate  (cytosol)
   Genes: 33959_._336_._peg_._1358

3. ATP:(R)-5-diphosphomevalonate carboxy-lyase (adding ATP; isopentenyl-diphosphate-forming) (rxn00829_c), EC 4.1.1.33
   ATP + 5-diphosphomevalonate → ADP + Phosphate + CO2 + Isopentenyldiphosphate  (cytosol)
   Genes: 33959_._336_._peg_._1357

4. trans,trans-Farnesyl-diphosphate:isopentenyl-diphosphate farnesyltranstransferase (rxn01486_c), EC 2.5.1.29
   Isopentenyldiphosphate + Farnesyldiphosphate → PPi + H+ + Geranylgeranyl diphosphate  (cytosol)
   Genes: 33959_._336_._peg_._460

5. Isopentenyl-diphosphate delta3-delta2-isomerase (rxn00830_c), EC 5.3.3.2
   Isopentenyldiphosphate ⇌ DMAPP  (cytosol)
   Genes: 33959_._336_._peg_._1359

6. Dimethylallyl-diphosphate:isopentenyl-diphosphate (rxn01213_c), EC 2.5.1.1
   Isopentenyldiphosphate + DMAPP → PPi + H+ + Geranyldiphosphate  (cytosol)
   Genes: 33959_._336_._peg_._1236

7. Geranyl-diphosphate:isopentenyl-diphosphate geranyltrans-transferase (rxn01466_c), EC 2.5.1.10
   Isopentenyldiphosphate + Geranyldiphosphate → PPi + H+ + Farnesyldiphosphate  (cytosol)
   Genes: 33959_._336_._peg_._1236 or 33959_._336_._peg_._1236

8. Undecaprenyl diphosphate synthase (rxn09345_c), EC 2.5.1.31
   8 Isopentenyldiphosphate + Farnesyldiphosphate ⇌ 8 PPi + 8 H+ + Bactoprenyl diphosphate  (cytosol)
   Genes: 33959_._336_._peg_._71

9. (R)-Mevalonate:NAD+ oxidoreductase (CoA-acetylating) (rxn01500_c), EC 1.1.1.88
   2 NAD + CoA + Mevalonic acid ⇌ 2 NADH + 2 H+ + HMG-CoA  (cytosol)
   Genes: 33959_._336_._peg_._851

Genes: 33959_._336_._peg_._460, 33959_._336_._peg_._1359, 33959_._336_._peg_._1357, 33959_._336_._peg_._1356, 33959_._336_._peg_._1548, 33959_._336_._peg_._851, 33959_._336_._peg_._1236, 33959_._336_._peg_._1358, 33959_._336_._peg_._71